UDP-N-acetylmuramoyl-pentapeptide biosynthesis II (lysine-containing) in an organism or community that the file does not name
Subsystem of filtered-Reactions.tbl (DriesClose/Validation-PaRMMoSaHN), a genome-scale metabolic model of an organism or community that the file does not name. It holds 7 reactions and 6 genes.

- Phosphoenolpyruvate + UDP-N-acetylglucosamine -> Phosphate + UDP-N-acetylglucosamine enolpyruvate in the cytosol. Phosphoenolpyruvate:UDP-N-acetyl-D-glucosamine 1-carboxyvinyl-transferase (EC 2.5.1.7), encoded by HFBJIN_02390 or HFBJIN_26170.
- H+ + NADH + UDP-N-acetylglucosamine enolpyruvate -> NAD + UDP-MurNAc in the cytosol. UDP-N-acetylmuramate:NADP+ oxidoreductase (EC 1.3.1.98, 1.1.1.158), encoded by HFBJIN_24705.
- ATP + L-Alanine + UDP-MurNAc -> Phosphate + H+ + ADP + UDP-N-acetylmuramoyl-L-alanine in the cytosol. UDP-N-acetylmuramate:L-alanine ligase (ADP-forming) (EC 6.3.2.8), encoded by HFBJIN_00440.
- ATP + D-Glutamate + UDP-N-acetylmuramoyl-L-alanine -> Phosphate + H+ + ADP + UDP-N-acetylmuramoyl-L-alanyl-D-glutamate in the cytosol. UDP-N-acetylmuramoyl-L-alanine:D-glutamate ligase(ADP-forming) (EC 6.3.2.9), encoded by HFBJIN_00660.
- H+ + NADPH + UDP-N-acetylglucosamine enolpyruvate -> NADP + UDP-MurNAc in the cytosol. UDP-N-acetylmuramate:NADP+ oxidoreductase (EC 1.3.1.98, 1.1.1.158), encoded by HFBJIN_24705.
- ATP + Ala-Ala + UDP-N-acetylmuramoyl-L-alanyl-D-glutamyl-L-lysine -> Phosphate + H+ + ADP + UDP-N-acetylmuramoyl-L-alanyl-D-glutamyl-L-lysyl-D-alanyl-D-alanine in the cytosol. UDP-N-acetylmuramoyl-L-alanyl-D-glutamyl-L-lysine:alanyl-D-alanine ligase (ADP-forming) (EC 6.3.2.10), encoded by HFBJIN_08555.
- ATP + UDP-N-acetylmuramoyl-L-alanyl-D-gamma-glutamyl-meso-2-6-diaminopimelate + Ala-Ala -> Phosphate + H+ + ADP + UDP-N-acetylmuramoyl-L-alanyl-D-glutamyl-6-carboxy-L-lysyl-D-alanyl- D-alanine in the cytosol. UDP-N-acetylmuramoyl-L-alanyl-D-glutamyl-meso-2,6-diaminoheptanedioate:D-alanyl-D-alanine ligase(ADP-forming) (EC 6.3.2.10), encoded by HFBJIN_08555.